A KEGG organism pathway
Organism: Burkholderia pseudomultivorans (Prokaryotes > Bacteria > Betaproteobacteria > Burkholderia) (part 3 of 3)
The steps and any description are KEGG's general ones. This genome's genes are matched to them by orthology.

Further reactions
  sn-Glycerol 3-phosphate <=> Glycerone phosphate. sn-Glycerol 3-phosphate + FAD <=> Glycerone phosphate + FADH2 (R00848, EC 1.1.5.3). Catalysed by glycerol-3-phosphate dehydrogenase: WS57_08570, WS57_32170; glycerol-3-phosphate dehydrogenase subunit C: WS57_09805.
  sn-Glycerol 3-phosphate <=> 1-Acyl-sn-glycerol 3-phosphate. Acyl phosphate + sn-Glycerol 3-phosphate <=> 1-Acyl-sn-glycerol 3-phosphate + Orthophosphate (R12241, EC 2.3.1.275). Catalysed by acyl phosphate:glycerol-3-phosphate acyltransferase: WS57_31565.
  D-Ribulose 5-phosphate <=> D-Xylulose 5-phosphate (R01529, EC 5.1.3.1). Catalysed by ribulose-phosphate 3-epimerase: WS57_20110.
  2-Polyprenyl-6-methoxyphenol <=> 2-Polyprenyl-6-methoxy-1,4-benzoquinone. 2-Polyprenyl-6-methoxyphenol + Oxygen <=> 2-Polyprenyl-6-methoxy-1,4-benzoquinone + H2O (R08773, EC 1.14.13.-). Catalysed by 2-octaprenyl-6-methoxyphenol hydroxylase: WS57_20895.
  2-Polyprenyl-6-methoxy-1,4-benzoquinone <=> 2-Polyprenyl-3-methyl-6-methoxy-1,4-benzoquinone. 2-Polyprenyl-6-methoxy-1,4-benzoquinone + S-Adenosyl-L-methionine <=> 2-Polyprenyl-3-methyl-6-methoxy-1,4-benzoquinone + S-Adenosyl-L-homocysteine (R08774). Catalysed by demethylmenaquinone methyltransferase / 2-methoxy-6-polyprenyl-1,4-benzoquinol methylase: WS57_32410.
  2-Polyprenyl-3-methyl-6-methoxy-1,4-benzoquinone <=> 2-Polyprenyl-3-methyl-5-hydroxy-6-methoxy-1,4-benzoquinone. 2-Polyprenyl-3-methyl-6-methoxy-1,4-benzoquinone + Reduced acceptor + Oxygen <=> 2-Polyprenyl-3-methyl-5-hydroxy-6-methoxy-1,4-benzoquinone + Acceptor + H2O (R08775, EC 1.14.13.-). Catalysed by 3-demethoxyubiquinol 3-hydroxylase: WS57_20200.
  D-Fructose 6-phosphate <=> D-Fructose 1,6-bisphosphate. ATP + D-Fructose 6-phosphate <=> ADP + D-Fructose 1,6-bisphosphate (R00756, EC 2.7.1.11). Catalysed by 6-phosphofructokinase 2: WS57_24670.
  D-Fructose 1,6-bisphosphate <=> Glycerone phosphate + D-Glyceraldehyde 3-phosphate (R01068, EC 4.1.2.13). Catalysed by fructose-bisphosphate aldolase, class II: WS57_31905.
  D-Glyceraldehyde 3-phosphate <=> Glycerone phosphate (R01015, EC 5.3.1.1). Catalysed by triosephosphate isomerase (TIM): WS57_30065.
  D-Glyceraldehyde 3-phosphate <=> 3-Phospho-D-glyceroyl phosphate. D-Glyceraldehyde 3-phosphate + Orthophosphate + NAD+ <=> 3-Phospho-D-glyceroyl phosphate + NADH + H+ (R01061, EC 1.2.1.12). Catalysed by glyceraldehyde 3-phosphate dehydrogenase (phosphorylating): gapA (WS57_20630).
  D-Glyceraldehyde 3-phosphate + D-Fructose 6-phosphate <=> D-Erythrose 4-phosphate + D-Xylulose 5-phosphate. D-Fructose 6-phosphate + D-Glyceraldehyde 3-phosphate <=> D-Erythrose 4-phosphate + D-Xylulose 5-phosphate (R01067, EC 2.2.1.1). Catalysed by transketolase: WS57_17190, WS57_17195, WS57_18925, WS57_18930, WS57_20625.
  D-Glyceraldehyde 3-phosphate + Sedoheptulose 7-phosphate <=> D-Xylulose 5-phosphate + D-Ribose 5-phosphate. Sedoheptulose 7-phosphate + D-Glyceraldehyde 3-phosphate <=> D-Ribose 5-phosphate + D-Xylulose 5-phosphate (R01641, EC 2.2.1.1). Catalysed by transketolase: WS57_17190, WS57_17195, WS57_18925, WS57_18930, WS57_20625.
  D-Ribose 5-phosphate <=> 5-Phospho-alpha-D-ribose 1-diphosphate. ATP + D-Ribose 5-phosphate <=> AMP + 5-Phospho-alpha-D-ribose 1-diphosphate (R01049, EC 2.7.6.1). Catalysed by ribose-phosphate pyrophosphokinase: WS57_32770.
  D-Ribose 5-phosphate <=> D-Ribulose 5-phosphate (R01056, EC 5.3.1.6). Catalysed by ribose 5-phosphate isomerase A: WS57_26260.
  D-Glyceraldehyde 3-phosphate + Sedoheptulose 7-phosphate <=> D-Erythrose 4-phosphate + D-Fructose 6-phosphate. Sedoheptulose 7-phosphate + D-Glyceraldehyde 3-phosphate <=> D-Erythrose 4-phosphate + D-Fructose 6-phosphate (R08575, EC 2.2.1.2). Catalysed by transaldolase: WS57_30535.
  D-Fructose 6-phosphate <=> D-Fructose 1,6-bisphosphate. D-Fructose 1,6-bisphosphate + H2O <=> D-Fructose 6-phosphate + Orthophosphate (R00762, EC 3.1.3.11). Catalysed by fructose-1,6-bisphosphatase I: WS57_22620.
  L-2-Aminoadipate <=> 2-Oxoadipate. L-2-Aminoadipate + 2-Oxoglutarate <=> 2-Oxoadipate + L-Glutamate (R01939, EC 2.6.1.39). Catalysed by 2-aminoadipate transaminase: WS57_11250, WS57_30605.
  2-Oxoadipate <=> Glutaryl-CoA. 2-Oxoadipate + CoA + NAD+ <=> Glutaryl-CoA + CO2 + NADH + H+ (R01933, EC 1.2.1.-). Catalysed by dihydrolipoyl dehydrogenase: WS57_16585, WS57_26025, WS57_29265; 2-oxoglutarate dehydrogenase E2 component (dihydrolipoamide succinyltransferase): WS57_26020.
  Glutaryl-CoA <=> Crotonoyl-CoA. Glutaryl-CoA + Electron-transferring flavoprotein <=> Crotonoyl-CoA + Reduced electron-transferring flavoprotein + CO2 (R02488, EC 1.3.8.6). Catalysed by glutaryl-CoA dehydrogenase: WS57_21480.
  Indole <=> L-Tryptophan. L-Serine + Indole <=> L-Tryptophan + H2O (R00674, EC 4.2.1.20). Catalysed by tryptophan synthase alpha chain: WS57_08805; tryptophan synthase beta chain: WS57_08815.
  Urea <=> Urea-1-carboxylate. ATP + Urea + HCO3- <=> ADP + Orthophosphate + Urea-1-carboxylate (R00774, EC 6.3.4.6). Catalysed by urea/guanidine carboxylase: WS57_06390.
  Urea-1-carboxylate <=> CO2. Urea-1-carboxylate + H2O <=> 2 CO2 + 2 Ammonia (R00005, EC 3.5.1.54). Catalysed by allophanate hydrolase: WS57_06395.
  L-Arginine <=> Agmatine. L-Arginine <=> Agmatine + CO2 (R00566, EC 4.1.1.19). Catalysed by arginine decarboxylase: WS57_03385, WS57_30890.
  Agmatine <=> Putrescine. Agmatine + H2O <=> Putrescine + Urea (R01157, EC 3.5.3.11). Catalysed by agmatinase: WS57_04950, WS57_14280.
  Prephenate <=> 3-(4-Hydroxyphenyl)pyruvate. Prephenate + NAD+ <=> 3-(4-Hydroxyphenyl)pyruvate + CO2 + NADH + H+ (R01728, EC 1.3.1.12). Catalysed by prephenate dehydrogenase: WS57_22770.
  Isocitrate <=> Oxalosuccinate. Isocitrate + NADP+ <=> Oxalosuccinate + NADPH + H+ (R01899, EC 1.1.1.42). Catalysed by isocitrate dehydrogenase: WS57_31410, WS57_31415.
  Oxalosuccinate <=> 2-Oxoglutarate. Oxalosuccinate <=> 2-Oxoglutarate + CO2 (R00268, EC 1.1.1.42). Catalysed by isocitrate dehydrogenase: WS57_31410, WS57_31415.
  (S)-Malate <=> Oxaloacetate. (S)-Malate + Quinone <=> Oxaloacetate + Hydroquinone (R00361, EC 1.1.5.4). Catalysed by malate dehydrogenase (quinone): WS57_12110.
  (S)-Malate <=> Fumarate. (S)-Malate <=> Fumarate + H2O (R01082, EC 4.2.1.2). Catalysed by fumarate hydratase, class I: WS57_29750; fumarate hydratase, class II: WS57_23000.
  D-Glucose 1-phosphate <=> alpha-D-Glucose 6-phosphate (R00959, EC 5.4.2.2). Catalysed by phosphomannomutase / phosphoglucomutase: WS57_16390, WS57_21875.
  alpha-D-Glucose 6-phosphate <=> beta-D-Glucose 6-phosphate (R02739, EC 5.3.1.9). Catalysed by glucose-6-phosphate isomerase: WS57_27920.
  beta-D-Glucose 6-phosphate <=> D-Glucono-1,5-lactone 6-phosphate. beta-D-Glucose 6-phosphate + NADP+ <=> D-Glucono-1,5-lactone 6-phosphate + NADPH + H+ (R02736, EC 1.1.1.363, 1.1.1.49). Catalysed by glucose-6-phosphate 1-dehydrogenase: WS57_01225, WS57_22335.
  D-Glucono-1,5-lactone 6-phosphate <=> 6-Phospho-D-gluconate. D-Glucono-1,5-lactone 6-phosphate + H2O <=> 6-Phospho-D-gluconate (R02035, EC 3.1.1.31). Catalysed by 6-phosphogluconolactonase: WS57_22330; 6-phosphogluconolactonase: WS57_29665, WS57_30470.
  6-Phospho-D-gluconate <=> D-Ribulose 5-phosphate. 6-Phospho-D-gluconate + NADP+ <=> D-Ribulose 5-phosphate + CO2 + NADPH + H+ (R01528, EC 1.1.1.44). Catalysed by 6-phosphogluconate dehydrogenase: WS57_09090.
  6-Phospho-D-gluconate <=> D-Ribulose 5-phosphate. 6-Phospho-D-gluconate + NAD+ <=> D-Ribulose 5-phosphate + CO2 + NADH + H+ (R10221, EC 1.1.1.343). Catalysed by 6-phosphogluconate dehydrogenase: WS57_09090.
  beta-D-Glucose 6-phosphate <=> D-Glucono-1,5-lactone 6-phosphate. beta-D-Glucose 6-phosphate + NAD+ <=> D-Glucono-1,5-lactone 6-phosphate + NADH + H+ (R10907, EC 1.1.1.363). Catalysed by glucose-6-phosphate 1-dehydrogenase: WS57_01225, WS57_22335.
  alpha-D-Glucose 6-phosphate <=> beta-D-Fructose 6-phosphate (R02740, EC 5.3.1.9). Catalysed by glucose-6-phosphate isomerase: WS57_27920.
  alpha-D-Glucose 6-phosphate <=> D-Fructose 6-phosphate (R13199, EC 5.3.1.9). Catalysed by glucose-6-phosphate isomerase: WS57_27920.
  D-Glucose 1-phosphate <=> D-Glucose 6-phosphate (R08639, EC 5.4.2.2). Catalysed by phosphomannomutase / phosphoglucomutase: WS57_16390, WS57_21875.
  D-Glucose 6-phosphate <=> D-Glucose. ATP + D-Glucose <=> ADP + D-Glucose 6-phosphate (R00299, EC 2.7.1.2). Catalysed by glucokinase: WS57_22325.
  D-Glucose <=> D-Glucono-1,5-lactone. D-Glucose + Quinone <=> D-Glucono-1,5-lactone + Hydroquinone (R00305, EC 1.1.5.9). Catalysed by glucose dehydrogenase: WS57_05330.
  D-Glucono-1,5-lactone <=> D-Gluconic acid. D-Glucono-1,5-lactone + H2O <=> D-Gluconic acid (R01519, EC 3.1.1.17). Catalysed by gluconolactonase: WS57_12875.
  D-Gluconic acid <=> 6-Phospho-D-gluconate. ATP + D-Gluconic acid <=> ADP + 6-Phospho-D-gluconate (R01737, EC 2.7.1.12). Catalysed by gluconokinase: WS57_20735.
  D-Glucose 6-phosphate <=> D-Fructose 6-phosphate (R00771, EC 5.3.1.9). Catalysed by glucose-6-phosphate isomerase: WS57_27920.
  1D-myo-Inositol 3-phosphate <=> myo-Inositol. 1D-myo-Inositol 3-phosphate + H2O <=> myo-Inositol + Orthophosphate (R01187, EC 3.1.3.25). Catalysed by myo-inositol-1(or 4)-monophosphatase: WS57_29025.
  myo-Inositol <=> 2,4,6/3,5-Pentahydroxycyclohexanone. myo-Inositol + NAD+ <=> 2,4,6/3,5-Pentahydroxycyclohexanone + NADH + H+ (R01183, EC 1.1.1.18). Catalysed by myo-inositol 2-dehydrogenase / D-chiro-inositol 1-dehydrogenase: WS57_25370.
  Starch <=> D-Glucose 1-phosphate. Starch + Orthophosphate <=> Amylose + D-Glucose 1-phosphate (R02111, EC 2.4.1.1). Catalysed by 4-alpha-glucanotransferase: WS57_15670.
  Starch <=> Maltose + Dextrin. Starch <=> Dextrin + Maltose (R02112, EC 3.2.1.1). Catalysed by maltose alpha-D-glucosyltransferase / alpha-amylase: WS57_15690.
  Maltodextrin <=> Maltose. Maltodextrin + H2O <=> Maltose (R11262, EC 3.2.1.1). Catalysed by maltose alpha-D-glucosyltransferase / alpha-amylase: WS57_15690.
  alpha,alpha-Trehalose <=> D-Glucose. alpha,alpha-Trehalose + H2O <=> 2 D-Glucose (R00010, EC 3.2.1.28). Catalysed by alpha,alpha-trehalase: treA (WS57_03875).
  L-Homoserine <=> O-Succinyl-L-homoserine. Succinyl-CoA + L-Homoserine <=> CoA + O-Succinyl-L-homoserine (R01777, EC 2.3.1.46). Catalysed by homoserine O-acetyltransferase/O-succinyltransferase: metX (WS57_34315).
  Succinate <=> Succinyl-CoA. ATP + Succinate + CoA <=> ADP + Orthophosphate + Succinyl-CoA (R00405, EC 6.2.1.5). Catalysed by succinyl-CoA synthetase alpha subunit: WS57_32010; succinyl-CoA synthetase beta subunit: sucC (WS57_32015).
  Succinate <=> Fumarate. Quinone + Succinate <=> Hydroquinone + Fumarate (R02164, EC 1.3.5.1). Catalysed by succinate dehydrogenase flavoprotein subunit: WS57_08950; succinate dehydrogenase iron-sulfur subunit: sdhB (WS57_08945), sdhB (WS57_15725); succinate dehydrogenase cytochrome b subunit: WS57_08960; succinate dehydrogenase membrane anchor subunit: WS57_08955.
  Succinate <=> Succinyl-CoA. Succinyl-CoA + Acetate <=> Acetyl-CoA + Succinate (R10343, EC 2.8.3.18). Catalysed by succinyl-CoA:acetate CoA-transferase: WS57_07765.
  L-Threonine <=> Glycine. L-Threonine <=> Glycine + Acetaldehyde (R00751, EC 4.1.2.48). Catalysed by threonine aldolase: WS57_00990.
  L-Threonine <=> 2-Oxobutanoate. L-Threonine <=> 2-Oxobutanoate + Ammonia (R00996, EC 4.3.1.19). Catalysed by threonine dehydratase: eutB, WS57_28295, WS57_32430.
  Penicillin <=> Penicilloic acid. Penicillin + H2O <=> Penicilloic acid (R06363, EC 3.5.2.6). Catalysed by beta-lactamase class A: WS57_03310, WS57_05075.
  Fe-coproporphyrin III <=> Coproporphyrin III. Fe-coproporphyrin III + 2 H+ <=> Coproporphyrin III + Fe2+ (R11329, EC 4.99.1.9). Catalysed by protoporphyrin/coproporphyrin ferrochelatase: WS57_21150.
  Aminofructose 6-phosphate <=> Iminoerythrose 4-phosphate. Aminofructose 6-phosphate + D-Ribose 5-phosphate <=> Iminoerythrose 4-phosphate + Sedoheptulose 7-phosphate (R06590, EC 2.2.1.1). Catalysed by transketolase: WS57_17190, WS57_17195, WS57_18925, WS57_18930, WS57_20625.
  AMP <=> ADP. ATP + AMP <=> 2 ADP (R00127, EC 2.7.4.3). Catalysed by adenylate kinase: WS57_31525.
  IMP <=> 1-(5'-Phosphoribosyl)-5-formamido-4-imidazolecarboxamide. IMP + H2O <=> 1-(5'-Phosphoribosyl)-5-formamido-4-imidazolecarboxamide (R01127, EC 3.5.4.10). Catalysed by phosphoribosylaminoimidazolecarboxamide formyltransferase / IMP cyclohydrolase: purH (WS57_20880).
  IMP <=> Xanthosine 5'-phosphate. IMP + NAD+ + H2O <=> Xanthosine 5'-phosphate + NADH + H+ (R01130, EC 1.1.1.205). Catalysed by IMP dehydrogenase: WS57_28505.
  Xanthosine 5'-phosphate <=> Xanthine. Xanthosine 5'-phosphate + Diphosphate <=> Xanthine + 5-Phospho-alpha-D-ribose 1-diphosphate (R02142, EC 2.4.2.8). Catalysed by hypoxanthine phosphoribosyltransferase: WS57_20400.
  Xanthosine 5'-phosphate <=> Xanthosine. Xanthosine 5'-phosphate + H2O <=> Xanthosine + Orthophosphate (R02719, EC 3.1.3.5). Catalysed by 5'/3'-nucleotidase: WS57_11800, WS57_27430.
  Xanthosine <=> Xanthine. Xanthosine + Orthophosphate <=> Xanthine + alpha-D-Ribose 1-phosphate (R02297, EC 2.4.2.1). Catalysed by purine/pyrimidine-nucleoside phosphorylase: WS57_05365.
  L-Asparagine <=> L-Aspartate. L-Asparagine + H2O <=> L-Aspartate + Ammonia (R00485, EC 3.5.1.1). Catalysed by L-asparaginase: WS57_27725; L-asparaginase / beta-aspartyl-peptidase: WS57_07575.
  Sulfate <=> Adenylyl sulfate. ATP + Sulfate <=> Diphosphate + Adenylyl sulfate (R00529, EC 2.7.7.4). Catalysed by bifunctional enzyme CysN/CysC: WS57_29650; sulfate adenylyltransferase subunit 1: WS57_31100; sulfate adenylyltransferase subunit 2: WS57_29645, WS57_31105.
  L-Asparagine <=> L-Aspartate. ATP + L-Aspartate + L-Glutamine + H2O <=> AMP + Diphosphate + L-Asparagine + L-Glutamate (R00578, EC 6.3.5.4). Catalysed by asparagine synthase (glutamine-hydrolysing): WS57_03970.
  N-Acetylornithine <=> L-Ornithine. N-Acetylornithine + H2O <=> Acetate + L-Ornithine (R00669, EC 3.5.1.16). Catalysed by acetylornithine deacetylase: WS57_15265, WS57_28290.
  Ethanol <=> Acetaldehyde. Ethanol + NADP+ <=> Acetaldehyde + NADPH + H+ (R00746, EC 1.1.1.2). Catalysed by alcohol dehydrogenase (NADP+): WS57_34340.
  Ethanol <=> Acetaldehyde. Ethanol + NAD+ <=> Acetaldehyde + NADH + H+ (R00754, EC 1.1.1.1). Catalysed by S-(hydroxymethyl)glutathione dehydrogenase / alcohol dehydrogenase: WS57_17350, WS57_31800; alcohol dehydrogenase, propanol-preferring: WS57_06260, WS57_06645, WS57_24520, WS57_24845, WS57_27160.
  5-Phosphoribosylamine <=> 5-Phospho-alpha-D-ribose 1-diphosphate. 5-Phosphoribosylamine + Diphosphate + L-Glutamate <=> L-Glutamine + 5-Phospho-alpha-D-ribose 1-diphosphate + H2O (R01072, EC 2.4.2.14). Catalysed by amidophosphoribosyltransferase: WS57_08780.
  L-Leucine <=> 4-Methyl-2-oxopentanoate. L-Leucine + 2-Oxoglutarate <=> 4-Methyl-2-oxopentanoate + L-Glutamate (R01090, EC 2.6.1.42). Catalysed by branched-chain amino acid aminotransferase: WS57_31930.
  Butanoyl-CoA <=> Crotonoyl-CoA. Butanoyl-CoA + NAD+ <=> Crotonoyl-CoA + NADH + H+ (R01171, EC 1.3.1.44). Catalysed by enoyl-[acyl-carrier protein] reductase / trans-2-enoyl-CoA reductase (NAD+): WS57_01055.
  Butanoyl-CoA <=> Crotonoyl-CoA. Butanoyl-CoA + FAD <=> FADH2 + Crotonoyl-CoA (R01175, EC 1.3.8.7). Catalysed by acyl-CoA dehydrogenase: WS57_07360, WS57_08125, WS57_12315, WS57_16900, WS57_16930, WS57_26815, WS57_34860.
  Phenyllactate <=> Phenylpyruvate. Phenyllactate + NAD+ <=> Phenylpyruvate + NADH + H+ (R01370, EC 1.1.1.237). Catalysed by hydroxycarboxylate dehydrogenase B: WS57_03400.
  Phenyllactate <=> Phenylpyruvate. Phenyllactate + NADP+ <=> Phenylpyruvate + NADPH + H+ (R01371, EC 1.1.1.237). Catalysed by hydroxycarboxylate dehydrogenase B: WS57_03400.
  alpha-D-Glucose <=> beta-D-Glucose (R01602, EC 5.1.3.3). Catalysed by aldose 1-epimerase: WS57_16550, WS57_20565.
  beta-D-Glucose <=> beta-D-Glucose 6-phosphate. ATP + beta-D-Glucose <=> ADP + beta-D-Glucose 6-phosphate (R01600, EC 2.7.1.2). Catalysed by glucokinase: WS57_22325.
  Apo-[acyl-carrier protein] <=> Acyl-carrier protein. CoA + Apo-[acyl-carrier protein] <=> Adenosine 3',5'-bisphosphate + Acyl-carrier protein (R01625, EC 2.7.8.7). Catalysed by holo-[acyl-carrier protein] synthase: WS57_23245.
  alpha-D-Glucose <=> alpha-D-Glucose 6-phosphate. ATP + alpha-D-Glucose <=> ADP + alpha-D-Glucose 6-phosphate (R01786, EC 2.7.1.2). Catalysed by glucokinase: WS57_22325.
  N-Acetylornithine <=> N-Acetyl-L-glutamate 5-semialdehyde. N-Acetylornithine + 2-Oxoglutarate <=> N-Acetyl-L-glutamate 5-semialdehyde + L-Glutamate (R02283, EC 2.6.1.11). Catalysed by acetylornithine/N-succinyldiaminopimelate aminotransferase: argD (WS57_31245).
  Prunasin <=> Mandelonitrile. Prunasin + H2O <=> Mandelonitrile + D-Glucose (R02558, EC 3.2.1.21). Catalysed by beta-glucosidase: WS57_07420, WS57_30810.
  (R,R)-Butane-2,3-diol <=> (R)-Acetoin. (R,R)-Butane-2,3-diol + NAD+ <=> (R)-Acetoin + NADH + H+ (R02946, EC 1.1.1.4). Catalysed by (R,R)-butanediol dehydrogenase / meso-butanediol dehydrogenase / diacetyl reductase: WS57_05500, WS57_12740, WS57_16825, WS57_16970; meso-butanediol dehydrogenase / (S,S)-butanediol dehydrogenase / diacetyl reductase: WS57_24790, WS57_27515.
  Prunasin <=> Amygdalin. Prunasin + D-Glucose <=> Amygdalin + H2O (R02985, EC 3.2.1.21). Catalysed by beta-glucosidase: WS57_07420, WS57_30810.
  (S)-3-Hydroxybutanoyl-CoA <=> Crotonoyl-CoA. (S)-3-Hydroxybutanoyl-CoA <=> Crotonoyl-CoA + H2O (R03026, EC 4.2.1.17). Catalysed by enoyl-CoA hydratase: WS57_20150.
  (S)-2-Methylbutanoyl-CoA <=> 2-Methylbut-2-enoyl-CoA. (S)-2-Methylbutanoyl-CoA + Acceptor <=> 2-Methylbut-2-enoyl-CoA + Reduced acceptor (R03172, EC 1.3.8.7). Catalysed by acyl-CoA dehydrogenase: WS57_07360, WS57_08125, WS57_12315, WS57_16900, WS57_16930, WS57_26815, WS57_34860.
  Links (S)-2-Methylbutanoyl-CoA and CoA. (S)-2-Methylbutanoyl-CoA + Enzyme N6-(dihydrolipoyl)lysine <=> CoA + [Dihydrolipoyllysine-residue (2-methylpropanoyl)transferase] S-(2-methylbutanoyl)dihydrolipoyllysine (R03174, EC 2.3.1.168). Catalysed by 2-oxoisovalerate dehydrogenase E2 component (dihydrolipoyl transacylase): WS57_16590.
  (R)-3-(4-Hydroxyphenyl)lactate <=> 3-(4-Hydroxyphenyl)pyruvate. (R)-3-(4-Hydroxyphenyl)lactate + NAD+ <=> 3-(4-Hydroxyphenyl)pyruvate + NADH + H+ (R03337, EC 1.1.1.237). Catalysed by hydroxycarboxylate dehydrogenase B: WS57_03400.
  (R)-3-(4-Hydroxyphenyl)lactate <=> 3-(4-Hydroxyphenyl)pyruvate. (R)-3-(4-Hydroxyphenyl)lactate + NADP+ <=> 3-(4-Hydroxyphenyl)pyruvate + NADPH + H+ (R03339, EC 1.1.1.237). Catalysed by hydroxycarboxylate dehydrogenase B: WS57_03400.
  (S,S)-Butane-2,3-diol <=> (S)-Acetoin. (S,S)-Butane-2,3-diol + NAD+ <=> (S)-Acetoin + NADH + H+ (R03707, EC 1.1.1.76). Catalysed by meso-butanediol dehydrogenase / (S,S)-butanediol dehydrogenase / diacetyl reductase: WS57_24790, WS57_27515.
  5-Phosphoribosylamine <=> 5'-Phosphoribosylglycinamide. ATP + 5-Phosphoribosylamine + Glycine <=> ADP + Orthophosphate + 5'-Phosphoribosylglycinamide (R04144, EC 6.3.4.13). Catalysed by phosphoribosylamine---glycine ligase: WS57_28030, WS57_30285.
  5'-Phosphoribosylglycinamide <=> 5'-Phosphoribosyl-N-formylglycinamide. 10-Formyltetrahydrofolate + 5'-Phosphoribosylglycinamide <=> Tetrahydrofolate + 5'-Phosphoribosyl-N-formylglycinamide (R04325, EC 2.1.2.2). Catalysed by phosphoribosylglycinamide formyltransferase 1: WS57_31340.
  5'-Phosphoribosyl-N-formylglycinamide <=> 2-(Formamido)-N1-(5'-phosphoribosyl)acetamidine. ATP + 5'-Phosphoribosyl-N-formylglycinamide + L-Glutamine + H2O <=> ADP + Orthophosphate + 2-(Formamido)-N1-(5'-phosphoribosyl)acetamidine + L-Glutamate (R04463, EC 6.3.5.3). Catalysed by phosphoribosylformylglycinamidine synthase: WS57_27905.
  2-(Formamido)-N1-(5'-phosphoribosyl)acetamidine <=> Aminoimidazole ribotide. ATP + 2-(Formamido)-N1-(5'-phosphoribosyl)acetamidine <=> ADP + Orthophosphate + Aminoimidazole ribotide (R04208, EC 6.3.3.1). Catalysed by phosphoribosylformylglycinamidine cyclo-ligase: WS57_21215.
  Aminoimidazole ribotide <=> 5-Carboxyamino-1-(5-phospho-D-ribosyl)imidazole. ATP + Aminoimidazole ribotide + HCO3- <=> ADP + Orthophosphate + 5-Carboxyamino-1-(5-phospho-D-ribosyl)imidazole (R07404, EC 6.3.4.18). Catalysed by 5-(carboxyamino)imidazole ribonucleotide synthase: WS57_31890.
  5-Carboxyamino-1-(5-phospho-D-ribosyl)imidazole <=> 1-(5-Phospho-D-ribosyl)-5-amino-4-imidazolecarboxylate (R07405, EC 5.4.99.18). Catalysed by 5-(carboxyamino)imidazole ribonucleotide mutase: WS57_31895.
  1-(5-Phospho-D-ribosyl)-5-amino-4-imidazolecarboxylate <=> 1-(5'-Phosphoribosyl)-5-amino-4-(N-succinocarboxamide)-imidazole. ATP + 1-(5-Phospho-D-ribosyl)-5-amino-4-imidazolecarboxylate + L-Aspartate <=> ADP + Orthophosphate + 1-(5'-Phosphoribosyl)-5-amino-4-(N-succinocarboxamide)-imidazole (R04591, EC 6.3.2.6). Catalysed by phosphoribosylaminoimidazole-succinocarboxamide synthase: WS57_31900.
  1-(5'-Phosphoribosyl)-5-amino-4-(N-succinocarboxamide)-imidazole <=> 1-(5'-Phosphoribosyl)-5-amino-4-imidazolecarboxamide. 1-(5'-Phosphoribosyl)-5-amino-4-(N-succinocarboxamide)-imidazole <=> Fumarate + 1-(5'-Phosphoribosyl)-5-amino-4-imidazolecarboxamide (R04559, EC 4.3.2.2). Catalysed by adenylosuccinate lyase: WS57_20755.
  1-(5'-Phosphoribosyl)-5-amino-4-imidazolecarboxamide <=> 1-(5'-Phosphoribosyl)-5-formamido-4-imidazolecarboxamide. 10-Formyltetrahydrofolate + 1-(5'-Phosphoribosyl)-5-amino-4-imidazolecarboxamide <=> Tetrahydrofolate + 1-(5'-Phosphoribosyl)-5-formamido-4-imidazolecarboxamide (R04560, EC 2.1.2.3). Catalysed by phosphoribosylaminoimidazolecarboxamide formyltransferase / IMP cyclohydrolase: purH.
  5'-Phosphoribosylglycinamide <=> 5'-Phosphoribosyl-N-formylglycinamide. Formate + ATP + 5'-Phosphoribosylglycinamide <=> ADP + Orthophosphate + 5'-Phosphoribosyl-N-formylglycinamide (R06974, EC 6.3.1.21). Catalysed by phosphoribosylglycinamide formyltransferase 2: WS57_30455.
  (2S,3S)-3-Hydroxy-2-methylbutanoyl-CoA <=> 2-Methylbut-2-enoyl-CoA. (2S,3S)-3-Hydroxy-2-methylbutanoyl-CoA <=> 2-Methylbut-2-enoyl-CoA + H2O (R04204, EC 4.2.1.17). Catalysed by enoyl-CoA hydratase: WS57_20150.
  2-Octaprenyl-6-methoxy-1,4-benzoquinone <=> 2-Octaprenyl-3-methyl-6-methoxy-1,4-benzoquinone. 2-Octaprenyl-6-methoxy-1,4-benzoquinone + S-Adenosyl-L-methionine <=> 2-Octaprenyl-3-methyl-6-methoxy-1,4-benzoquinone + S-Adenosyl-L-homocysteine (R04990). Catalysed by demethylmenaquinone methyltransferase / 2-methoxy-6-polyprenyl-1,4-benzoquinol methylase: WS57_32410.
  Ethanol <=> Acetaldehyde. Ethanol + 2 Ferricytochrome c <=> 2 Ferrocytochrome c + Acetaldehyde + 2 H+ (R05198, EC 1.1.2.8). Catalysed by alcohol dehydrogenase (cytochrome c): WS57_02270.
  2-Octaprenyl-3-methyl-5-hydroxy-6-methoxy-1,4-benzoquinone <=> Ubiquinone-8. 2-Octaprenyl-3-methyl-5-hydroxy-6-methoxy-1,4-benzoquinone + S-Adenosyl-L-methionine <=> Ubiquinone-8 + S-Adenosyl-L-homocysteine (R05614, EC 2.1.1.64). Catalysed by 2-polyprenyl-6-hydroxyphenyl methylase / 3-demethylubiquinone-9 3-methyltransferase: WS57_22740.
  Diplopterol <=> Squalene. Squalene + H2O <=> Diplopterol (R07323, EC 4.2.1.129). Catalysed by squalene-hopene/tetraprenyl-beta-curcumene cyclase: WS57_00085, WS57_17555.
  meso-2,3-Butanediol <=> (S)-Acetoin. meso-2,3-Butanediol + NAD+ <=> (S)-Acetoin + NADH + H+ (R10504, EC 1.1.1.-). Catalysed by (R,R)-butanediol dehydrogenase / meso-butanediol dehydrogenase / diacetyl reductase: WS57_05500, WS57_12740, WS57_16825, WS57_16970.
  meso-2,3-Butanediol <=> (R)-Acetoin. meso-2,3-Butanediol + NAD+ <=> (R)-Acetoin + NADH + H+ (R10505, EC 1.1.1.-). Catalysed by meso-butanediol dehydrogenase / (S,S)-butanediol dehydrogenase / diacetyl reductase: WS57_24790, WS57_27515.
  UDP-glucose <=> D-Glucose 1-phosphate. UTP + D-Glucose 1-phosphate <=> Diphosphate + UDP-glucose (R00289, EC 2.7.7.9). Catalysed by UTP--glucose-1-phosphate uridylyltransferase: WS57_08735, WS57_16345, WS57_25430.
  D-Fructose <=> D-Fructose 6-phosphate. ATP + D-Fructose <=> ADP + D-Fructose 6-phosphate (R00760, EC 2.7.1.4). Catalysed by fructokinase: WS57_31765, WS57_33670.
  Sucrose <=> D-Fructose. Sucrose + H2O <=> D-Fructose + D-Glucose (R00801, EC 3.2.1.20). Catalysed by alpha-glucosidase: WS57_07590.
  UDP-glucose <=> alpha,alpha'-Trehalose 6-phosphate. UDP-glucose + alpha-D-Glucose 6-phosphate <=> UDP + alpha,alpha'-Trehalose 6-phosphate (R02737, EC 2.4.1.15). Catalysed by trehalose 6-phosphate synthase: WS57_06245, WS57_23375, WS57_30705.
  alpha,alpha'-Trehalose 6-phosphate <=> alpha,alpha-Trehalose. alpha,alpha'-Trehalose 6-phosphate + H2O <=> alpha,alpha-Trehalose + Orthophosphate (R02778, EC 3.1.3.12). Catalysed by trehalose 6-phosphate phosphatase: WS57_23370.
  (S)-3-Methyl-2-oxopentanoic acid + Enzyme N6-(lipoyl)lysine <=> [Dihydrolipoyllysine-residue (2-methylpropanoyl)transferase] S-(2-methylbutanoyl)dihydrolipoyllysine + CO2 (R04225, EC 1.2.4.4). Catalysed by 2-oxoisovalerate dehydrogenase E1 component subunit alpha: WS57_16600; 2-oxoisovalerate dehydrogenase E1 component subunit beta: WS57_16595.
  Prephytoene diphosphate <=> all-trans-Phytoene + Diphosphate (R07270, EC 2.5.1.32). Catalysed by 15-cis-phytoene synthase: WS57_28235.
  Enzyme N6-(dihydrolipoyl)lysine + NAD+ <=> Enzyme N6-(lipoyl)lysine + NADH + H+ (R07618, EC 1.8.1.4). Catalysed by dihydrolipoyl dehydrogenase: WS57_16585, WS57_26025, WS57_29265.

Other genes on the map
  WS57_23155: phosphate acyltransferase [K03621; EC 2.3.1.274]
  WS57_26700: ornithine monooxygenase [K10531; EC 1.14.13.195, 1.14.13.196]
  WS57_11465: peptidase C45 [K19200]

This pathway is Biosynthesis of secondary metabolites - Burkholderia pseudomultivorans.
KEGG pathway bpsl01110

Modules complete in this genome
  Valine/isoleucine biosynthesis, pyruvate => valine / 2-oxobutanoate => isoleucine (M00019)
  Shikimate pathway, phosphoenolpyruvate + erythrose-4P => chorismate (M00022)
  Tryptophan biosynthesis, chorismate => tryptophan (M00023)
  Phenylalanine biosynthesis, chorismate => phenylpyruvate => phenylalanine (M00024)
  Histidine biosynthesis, PRPP => histidine (M00026)
  Glyoxylate cycle (M00012)
  Ubiquinone biosynthesis, prokaryotes, chorismate (+ polyprenyl-PP) => ubiquinol (M00117)
  Pantothenate biosynthesis, valine/L-aspartate => pantothenate (M00119)
  Threonine biosynthesis, aspartate => homoserine => threonine (M00018)
  Heme biosynthesis, plants and bacteria, glutamate => heme (M00121)
  Leucine biosynthesis, 2-oxoisovalerate => 2-oxoisocaproate (M00432)
  dTDP-L-Rha biosynthesis, Glc-1P => dTDP-L-Rha (M00793)
